One subsystem of KB1 (AGStecher/OMM12-Resource), a genome-scale metabolic model of Enterococcus faecalis: 24 reactions and 10 genes.

reaction | equation | compartment | EC | gene rule | PMID
D-Glucose-6-phosphate phosphohydrolase | H2O + D-glucose-6-phosphate → Phosphate + D-Glucose | cytosol | 3.1.3.58, 3.1.3.9 | - | -
Pyruvate:carbon-dioxide ligase (ADP-forming) | Pyruvate + ATP + H2CO3 → Phosphate + H+ + ADP + Oxaloacetate | cytosol | 6.4.1.1 | QQR12717_1 | -
GTP:oxaloacetate carboxy-lyase (adding GTP;phosphoenolpyruvate-forming) | Oxaloacetate + GTP → CO2 + Phosphoenolpyruvate + GDP | cytosol | 4.1.1.32 | - | -
2-phospho-D-glycerate hydro-lyase (phosphoenolpyruvate-forming) | 2-Phospho-D-glycerate ⇌ H2O + Phosphoenolpyruvate | cytosol | 4.2.1.11 | QQR12477_1 | -
ITP:oxaloacetate carboxy-lyase (adding ITP; phosphoenolpyruvate-forming) | Oxaloacetate + ITP → CO2 + Phosphoenolpyruvate + IDP | cytosol | 4.1.1.32 | - | -
D-Fructose-1,6-bisphosphate 1-phosphohydrolase | H2O + D-fructose-1,6-bisphosphate → Phosphate + D-fructose-6-phosphate | cytosol | 3.1.3.11 | QQR12130_1 | -
D-glucose-6-phosphate aldose-ketose-isomerase | D-glucose-6-phosphate ⇌ D-fructose-6-phosphate | cytosol | 5.3.1.9 | QQR12115_1 | -
beta-D-Glucose 6-phosphate ketol-isomerase | beta-D-Glucose 6-phosphate ⇌ D-fructose-6-phosphate | cytosol | 5.3.1.9 | QQR12115_1 | -
D-fructose-1,6-bisphosphate D-glyceraldehyde-3-phosphate-lyase (glycerone-phosphate-forming) | D-fructose-1,6-bisphosphate ⇌ Glycerone-phosphate + Glyceraldehyde3-phosphate | cytosol | 4.1.2.13, 4.1.2.7 | QQR11901_1 | -
D-glyceraldehyde-3-phosphate aldose-ketose-isomerase | Glyceraldehyde3-phosphate ⇌ Glycerone-phosphate | cytosol | 5.3.1.1 | QQR12478_1 | -
Sedoheptulose 1,7-bisphosphate D-glyceraldehyde-3-phosphate-lyase | Sedoheptulose 1,7-bisphosphate ⇌ Glycerone-phosphate + D-Erythrose4-phosphate | cytosol | 4.1.2.13, 4.1.2.7 | QQR11901_1 | -
D-Fructose 1-phosphate D-glyceraldehyde-3-phosphate-lyase | D-fructose-1-phosphate ⇌ Glycerone-phosphate + D-Glyceraldehyde | cytosol | 4.1.2.13, 4.1.2.7 | QQR11901_1 | -
beta-D-fructose-1,6-bisphosphate D-glyceraldehyde-3-phosphate-lyase (glycerone-phosphate-forming) | 1,6-di-O-phosphonato-beta-D-fructofuranose ⇌ Glycerone-phosphate + Glyceraldehyde3-phosphate | cytosol | 4.1.2.13, 4.1.2.7 | QQR11901_1 | -
D-Glyceraldehyde-3-phosphate:NAD+ oxidoreductase(phosphorylating) | Phosphate + NAD + Glyceraldehyde3-phosphate ⇌ H+ + NADH + 1,3-Bisphospho-D-glycerate | cytosol | 1.2.1.12 | QQR12153_1 or QQR12480_1 | -
ATP:3-phospho-D-glycerate 1-phosphotransferase | ATP + 3-Phosphoglycerate ⇌ ADP + 1,3-Bisphospho-D-glycerate | cytosol | 2.7.2.3 | QQR12479_1 | -
2,3-bisphospho-D-glycerate 2-phosphohydrolase | H2O + DPG → Phosphate + 2 H+ + 3-Phosphoglycerate | cytosol | 5.4.2.11, 3.1.3.13 | QQR11028_1 | -
2-Phospho-D-glycerate 2,3-phosphomutase | 2-Phospho-D-glycerate ⇌ 3-Phosphoglycerate | cytosol | 5.4.2.11, 3.1.3.13 | QQR11028_1 | -
alpha-D-Glucose 6-phosphate ketol-isomerase | D-glucose-6-phosphate ⇌ beta-D-Glucose 6-phosphate | cytosol | 5.3.1.9 | QQR12115_1 | -
D-Glucose-6-phosphate phosphohydrolase | H2O + beta-D-Glucose 6-phosphate → Phosphate + beta-D-Glucose | cytosol | 3.1.3.58, 3.1.3.9 | - | -
3-Phospho-D-erythronate hydro-lyase | 3-Phospho-D-erythronate ⇌ H2O + Phosphoenol-4-deoxy-3-tetrulosonate | cytosol | 4.2.1.11 | QQR12477_1 | -
alpha-D-Glucose 6-phosphate phosphohydrolase | H2O + 6-O-phosphonato-alpha-D-glucopyranose → Phosphate + ALPHA-D-GLUCOSE | cytosol | 3.1.3.58, 3.1.3.9 | - | -
alpha-D-Glucose 6-phosphate ketol-isomerase | 6-O-phosphonato-alpha-D-glucopyranose ⇌ 6-O-phosphonato-beta-D-fructofuranose | cytosol | 5.3.1.9 | QQR12115_1 | -
beta-D-Fructose 1,6-bisphosphate 1-phosphohydrolase | H2O + 1,6-di-O-phosphonato-beta-D-fructofuranose → Phosphate + 6-O-phosphonato-beta-D-fructofuranose | cytosol | 3.1.3.11 | QQR12130_1 | -
Fructose-bisphosphatase | H2O + 1,6-di-O-phosphonato-beta-D-fructofuranose → Phosphate + D-fructose-6-phosphate | cytosol | 3.1.3.11 | QQR12130_1 | -

Genes: QQR12717_1, QQR12477_1, QQR12130_1, QQR12115_1, QQR12478_1, QQR12153_1, QQR12480_1, QQR11901_1, QQR12479_1, QQR11028_1

Subsystem: gluconeogenesis III